A KEGG organism pathway
Organism: Shigella flexneri 2457T (serotype 2a) (Prokaryotes > Bacteria > Enterobacteria > Shigella)
Genes are placed on KEGG's reference pathway by orthology. The organism may not use every step.

## Reaction sequence 1
1) Acetyl-CoA <=> Acetyl phosphate. Acetyl-CoA + Orthophosphate <=> CoA + Acetyl phosphate (R00230, EC 2.3.1.8). Catalysed by phosphate acetyltransferase: pta (S2508).
2) Acetyl phosphate <=> Acetate. ATP + Acetate <=> ADP + Acetyl phosphate (R00315, EC 2.7.2.1). Catalysed by acetate kinase: ackA (S2507).

## Further reactions
  L-Cysteate => Taurine. L-Cysteate <=> Taurine + CO2 (R01682, EC 4.1.1.15). Catalysed by glutamate decarboxylase: gadB (S1867), S2648, gadA (S4173).
  Taurine => 5-L-Glutamyl-taurine. (5-L-Glutamyl)-peptide + Taurine <=> Peptide + 5-L-Glutamyl-taurine (R01687, EC 2.3.2.2). Catalysed by gamma-glutamyltranspeptidase / glutathione hydrolase: ggt (S4298).
  Taurine => Aminoacetaldehyde + Sulfite. Taurine + 2-Oxoglutarate + Oxygen <=> Sulfite + Aminoacetaldehyde + Succinate + CO2 (R05320, EC 1.14.11.17). Catalysed by taurine dioxygenase: tauD (S0271).
  3-Sulfino-L-alanine => Hypotaurine. 3-Sulfino-L-alanine <=> Hypotaurine + CO2 (R02466, EC 4.1.1.15). Catalysed by glutamate decarboxylase: gadB, S2648, gadA.

## Compounds on the reference map, across all species
Pyruvate; Acetyl-CoA; L-Glutamate; 2-Oxoglutarate; Acetate; L-Alanine; Acetaldehyde; Sulfite; L-Cysteine; Acetyl phosphate; Taurine; L-Cysteate; Hypotaurine; Sulfoacetaldehyde; 3-Sulfino-L-alanine; Cysteamine; Taurocyamine; N-Phosphotaurocyamine; Taurocholate; 2-Hydroxyethanesulfonate; 5-L-Glutamyl-taurine; Aminoacetaldehyde; Sulfoacetate; Sulfoacetyl-CoA

Name of this pathway: Taurine and hypotaurine metabolism - Shigella flexneri 2457T (serotype 2a)
KEGG pathway sfx00430
Class: Metabolism > Metabolism of other amino acids

## Modules complete in this genome
  Phosphate acetyltransferase-acetate kinase pathway, acetyl-CoA => acetate (M00579)

## Related pathways
  Cysteine and methionine metabolism; Cyanoamino acid metabolism; Glutathione metabolism; Pyruvate metabolism; Sulfur metabolism
